Pentose and glucuronate interconversions in Porphyromonas asaccharolytica (strain ATCC 25260 / DSM 20707 / VPI 4198)
Subsystem of Path2Models BMID000000142008, a genome-scale metabolic model of Porphyromonas asaccharolytica (strain ATCC 25260 / DSM 20707 / VPI 4198). It holds 3 reactions and 7 genes.
The model assigns no subsystems; reactions are grouped by the KEGG pathway of their KEGG reaction, so a group may be only a fragment of its pathway. Arrows are two-way because the pipeline did not curate directions.

- D-xylulose 5-phosphate(2-) <-> D-ribulose 5-phosphate(2-) in the intracellular. D-Ribulose-5-phosphate 3-epimerase (EC 5.1.3.1), encoded by rpe [Poras_1683] or MetaCyc_GJ3V_1738_MONOMER.
- H2O + UDP-D-glucose(2-) + 2 NAD(+) <-> 3 H(+) + 2 NADH(2-) + UDP-alpha-D-glucuronate(3-) in the intracellular. UDP-glucose:NAD+ 6-oxidoreductase (EC 1.1.1.22), encoded by PORAS_RS04820 [Poras_0965] or PORAS_RS06705 [Poras_1343] or MetaCyc_GJ3V_998_MONOMER or MetaCyc_GJ3V_1389_MONOMER.
- H(+) + diphosphate(3-) + UDP-D-glucose(2-) <-> H(+) + UTP (3-) + alpha-D-glucose 1-phosphate(2-) in the intracellular. UTP:alpha-D-glucose-1-phosphate uridylyltransferase (EC 2.7.7.9), encoded by MetaCyc_GJ3V_60_MONOMER.

Genes: rpe, MetaCyc_GJ3V_1738_MONOMER, PORAS_RS04820, PORAS_RS06705, MetaCyc_GJ3V_998_MONOMER, MetaCyc_GJ3V_1389_MONOMER, MetaCyc_GJ3V_60_MONOMER